ARGDEGRAD-PWY2 in an organism or community that the file does not name
Subsystem of output (mishakula-group/BioEMMA_article), a genome-scale metabolic model of an organism or community that the file does not name. It holds 4 reactions and 3 genes.

reaction | equation | compartment | EC | gene rule | PMID
ATP:carbamate phosphotransferase | CO2 + NH3 + ATP ⇌ 2 H+ + ADP + Carbamoylphosphate | cytosol | 2.7.2.2 | GJPNBCKF_03835 | -
ATP:carbamate phosphotransferase | ATP + Carbamate ⇌ ADP + Carbamoylphosphate | cytosol | 2.7.2.2 | GJPNBCKF_03835 | -
Carbamoyl-phosphate:L-ornithine carbamoyltransferase | Carbamoylphosphate + Ornithine → Phosphate + H+ + Citrulline | cytosol | 2.1.3.3 | GJPNBCKF_02790 or GJPNBCKF_04298 | -
L-Arginine iminohydrolase | H2O + L-Arginine → NH3 + Citrulline | cytosol | 3.5.3.6 | - | -

Genes: GJPNBCKF_03835, GJPNBCKF_02790, GJPNBCKF_04298